Biosynthesis of cofactors - Streptomyces globosus (part 1 of 2)
KEGG pathway sgz01240
Organism: Streptomyces globosus (Prokaryotes > Bacteria > Actinomycetota > Streptomyces)
The steps and any description are KEGG's general ones. This genome's genes are matched to them by orthology.
Class: Pathway map

## Cobalamin biosynthesis, cobyrinate a,c-diamide => cobalamin (module M00122, complete in this genome)
1) Cob(II)yrinate a,c diamide => Adenosyl cobyrinate a,c diamide. 2 ATP + 2 Cob(II)yrinate a,c diamide + [Reduced NADPH---hemoprotein reductase] <=> 2 Triphosphate + 2 Adenosyl cobyrinate a,c diamide + [Oxidized NADPH---hemoprotein reductase] (R12184, EC 2.5.1.17). Catalysed by cob(I)alamin adenosyltransferase: C0216_05725; cob(I)alamin adenosyltransferase: cobO (C0216_22535).
2) Adenosyl cobyrinate a,c diamide => Adenosyl cobyrinate hexaamide. Adenosyl cobyrinate a,c diamide + 4 L-Glutamine + 4 ATP + 4 H2O <=> Adenosyl cobyrinate hexaamide + 4 L-Glutamate + 4 Orthophosphate + 4 ADP (R05225, EC 6.3.5.10). Catalysed by adenosylcobyric acid synthase: C0216_22525.
3) Adenosyl cobyrinate hexaamide => Adenosyl cobinamide. ATP + Adenosyl cobyrinate hexaamide + (R)-1-Aminopropan-2-ol <=> ADP + Orthophosphate + Adenosyl cobinamide (R07302, EC 6.3.1.10). Catalysed by adenosylcobinamide-phosphate synthase: C0216_22520.
4) Adenosyl cobinamide => Adenosyl cobinamide phosphate. Adenosyl cobinamide + ATP <=> Adenosyl cobinamide phosphate + ADP (R05221, EC 2.7.1.156). Catalysed by adenosylcobinamide kinase / adenosylcobinamide-phosphate guanylyltransferase: C0216_23885. Alternatively: Adenosyl cobinamide + GTP <=> Adenosyl cobinamide phosphate + GDP (R06558, EC 2.7.1.156). Catalysed by adenosylcobinamide kinase / adenosylcobinamide-phosphate guanylyltransferase: C0216_23885.
Alternative to steps 3-4: Adenosyl cobyrinate hexaamide => Adenosyl cobinamide phosphate. Adenosyl cobyrinate hexaamide + D-1-Aminopropan-2-ol O-phosphate + ATP <=> Adenosyl cobinamide phosphate + ADP + Orthophosphate (R06529, EC 6.3.1.10). Catalysed by adenosylcobinamide-phosphate synthase: C0216_22520.
5) Adenosyl cobinamide phosphate => Adenosine-GDP-cobinamide. Adenosyl cobinamide phosphate + GTP <=> Adenosine-GDP-cobinamide + Diphosphate (R05222, EC 2.7.7.62). Catalysed by adenosylcobinamide kinase / adenosylcobinamide-phosphate guanylyltransferase: C0216_23885.
6) New starting compound: Dimethylbenzimidazole => N1-(5-Phospho-alpha-D-ribosyl)-5,6-dimethylbenzimidazole. Nicotinate D-ribonucleotide + Dimethylbenzimidazole <=> Nicotinate + N1-(5-Phospho-alpha-D-ribosyl)-5,6-dimethylbenzimidazole + H+ (R04148, EC 2.4.2.21). Catalysed by nicotinate-nucleotide--dimethylbenzimidazole phosphoribosyltransferase: C0216_21195, cobT (C0216_23890).
7) N1-(5-Phospho-alpha-D-ribosyl)-5,6-dimethylbenzimidazole => alpha-Ribazole. N1-(5-Phospho-alpha-D-ribosyl)-5,6-dimethylbenzimidazole + H2O <=> alpha-Ribazole + Orthophosphate (R04594, EC 3.1.3.73). Catalysed by alpha-ribazole phosphatase: C0216_16175; ribonuclease H / adenosylcobalamin/alpha-ribazole phosphatase: C0216_24480.
8) Adenosine-GDP-cobinamide + alpha-Ribazole => Cobamide coenzyme. Cobamide coenzyme + GMP <=> Adenosine-GDP-cobinamide + alpha-Ribazole (R05223, EC 2.7.8.26). Catalysed by adenosylcobinamide-GDP ribazoletransferase: C0216_23850.

## Heme biosynthesis, bacteria, glutamyl-tRNA => coproporphyrin III => heme (module M00926, complete in this genome)
1) L-Glutamyl-tRNA(Glu) => (S)-4-Amino-5-oxopentanoate. L-Glutamyl-tRNA(Glu) + NADPH + H+ <=> (S)-4-Amino-5-oxopentanoate + tRNA(Glu) + NADP+ (R04109, EC 1.2.1.70). Catalysed by glutamyl-tRNA reductase: C0216_02145.
2) (S)-4-Amino-5-oxopentanoate => 5-Aminolevulinate. 5-Aminolevulinate <=> (S)-4-Amino-5-oxopentanoate (R02272, EC 5.4.3.8). Catalysed by glutamate-1-semialdehyde 2,1-aminomutase: hemL (C0216_02265).
3) 5-Aminolevulinate => Porphobilinogen. 2 5-Aminolevulinate <=> Porphobilinogen + 2 H2O (R00036, EC 4.2.1.24). Catalysed by porphobilinogen synthase: C0216_02160.
4) Porphobilinogen => Hydroxymethylbilane. 4 Porphobilinogen + H2O <=> Hydroxymethylbilane + 4 Ammonia (R00084, EC 2.5.1.61). Catalysed by hydroxymethylbilane synthase: C0216_02150.
5) Hydroxymethylbilane => Uroporphyrinogen III. Hydroxymethylbilane <=> Uroporphyrinogen III + H2O (R03165, EC 4.2.1.75). Catalysed by uroporphyrinogen-III synthase: C0216_26795; uroporphyrinogen III methyltransferase / synthase: C0216_02155.
6) Uroporphyrinogen III => Coproporphyrinogen III. Uroporphyrinogen III <=> Coproporphyrinogen III + 4 CO2 (R03197, EC 4.1.1.37). Catalysed by uroporphyrinogen decarboxylase: C0216_08965.
7) Coproporphyrinogen III => Coproporphyrin III. Coproporphyrinogen III + 3 Oxygen <=> Coproporphyrin III + 3 Hydrogen peroxide (R04178, EC 1.3.3.15). Catalysed by protoporphyrinogen/coproporphyrinogen III oxidase: hemG (C0216_08980).
8) Coproporphyrin III => Fe-coproporphyrin III. Fe-coproporphyrin III + 2 H+ <=> Coproporphyrin III + Fe2+ (R11329, EC 4.99.1.9). Catalysed by protoporphyrin/coproporphyrin ferrochelatase: C0216_07885.
9) Fe-coproporphyrin III => Heme. Fe-coproporphyrin III + 2 Hydrogen peroxide <=> Heme + 2 CO2 + 4 H2O (R11522, EC 1.3.98.5). Catalysed by hydrogen peroxide-dependent heme synthase: C0216_08985.

## Siroheme biosynthesis, glutamyl-tRNA => siroheme (module M00846, complete in this genome)
1) L-Glutamyl-tRNA(Glu) => (S)-4-Amino-5-oxopentanoate. Reaction R04109 (C0216_02145), as in step 1 of module M00926.
2) (S)-4-Amino-5-oxopentanoate => 5-Aminolevulinate. Reaction R02272 (hemL), as in step 2 of module M00926.
3) 5-Aminolevulinate => Porphobilinogen. Reaction R00036 (C0216_02160), as in step 3 of module M00926.
4) Porphobilinogen => Hydroxymethylbilane. Reaction R00084 (C0216_02150), as in step 4 of module M00926.
5) Hydroxymethylbilane => Uroporphyrinogen III. Reaction R03165 (C0216_26795, C0216_02155), as in step 5 of module M00926.
6) Uroporphyrinogen III => Precorrin 2. 2 S-Adenosyl-L-methionine + Uroporphyrinogen III <=> 2 S-Adenosyl-L-homocysteine + Precorrin 2 (R03194, EC 2.1.1.107). Catalysed by uroporphyrin-III C-methyltransferase / precorrin-2 dehydrogenase / sirohydrochlorin ferrochelatase: cobA (C0216_21190); uroporphyrinogen III methyltransferase / synthase: C0216_02155.
7) Precorrin 2 => Sirohydrochlorin. Precorrin 2 + NAD+ <=> Sirohydrochlorin + NADH + H+ (R03947, EC 1.3.1.76). Catalysed by uroporphyrin-III C-methyltransferase / precorrin-2 dehydrogenase / sirohydrochlorin ferrochelatase: cobA.
8) Sirohydrochlorin => Siroheme. Siroheme + 2 H+ <=> Fe2+ + Sirohydrochlorin (R02864, EC 4.99.1.4). Catalysed by uroporphyrin-III C-methyltransferase / precorrin-2 dehydrogenase / sirohydrochlorin ferrochelatase: cobA.

## NAD biosynthesis, aspartate => quinolinate => NAD (module M00115, complete in this genome)
1) L-Aspartate => Iminoaspartate. L-Aspartate + Oxygen <=> Iminoaspartate + Hydrogen peroxide (R00481, EC 1.4.3.16). Catalysed by L-aspartate oxidase: C0216_01885.
2) Iminoaspartate => Quinolinate. Quinolinate + 2 H2O + Orthophosphate <=> Iminoaspartate + Glycerone phosphate (R04292, EC 2.5.1.72). Catalysed by quinolinate synthase: C0216_23835.
3) Quinolinate => Nicotinate D-ribonucleotide. Nicotinate D-ribonucleotide + Diphosphate + CO2 <=> Quinolinate + 5-Phospho-alpha-D-ribose 1-diphosphate (R03348, EC 2.4.2.19). Catalysed by nicotinate-nucleotide pyrophosphorylase (carboxylating): C0216_01880.
4) Nicotinate D-ribonucleotide => Deamino-NAD+. ATP + Nicotinate D-ribonucleotide <=> Diphosphate + Deamino-NAD+ (R03005, EC 2.7.7.18). Catalysed by nicotinate-nucleotide adenylyltransferase: C0216_25395.
5) Deamino-NAD+ => NAD+. ATP + Deamino-NAD+ + Ammonia <=> AMP + Diphosphate + NAD+ (R00189, EC 6.3.1.5). Catalysed by NAD+ synthase: C0216_17045. Alternatively: ATP + Deamino-NAD+ + L-Glutamine + H2O <=> AMP + Diphosphate + NAD+ + L-Glutamate (R00257, EC 6.3.5.1). Catalysed by NAD+ synthase (glutamine-hydrolysing): C0216_24350.

## Menaquinone biosynthesis, futalosine pathway (module M00930, complete in this genome)
1) Chorismate => 3-[(1-Carboxyvinyl)oxy]benzoate. Chorismate <=> 3-[(1-Carboxyvinyl)oxy]benzoate + H2O (R10666, EC 4.2.1.151). Catalysed by chorismate dehydratase: C0216_02420.
2) 3-[(1-Carboxyvinyl)oxy]benzoate => 6-Amino-6-deoxyfutalosine. S-Adenosyl-L-methionine + 3-[(1-Carboxyvinyl)oxy]benzoate + H2O <=> 6-Amino-6-deoxyfutalosine + L-Methionine + HCO3- (R10667, EC 2.5.1.120). Catalysed by aminodeoxyfutalosine synthase: C0216_02340.
3) 6-Amino-6-deoxyfutalosine => Futalosine. 6-Amino-6-deoxyfutalosine + H2O <=> Futalosine + Ammonia (R10695, EC 3.5.4.40). Catalysed by aminodeoxyfutalosine deaminase: C0216_06925.
4) Futalosine => Dehypoxanthine futalosine. Futalosine + H2O <=> Dehypoxanthine futalosine + Hypoxanthine (R08587, EC 3.2.2.26). Catalysed by futalosine hydrolase: C0216_28645.
5) Dehypoxanthine futalosine => Cyclic dehypoxanthine futalosine. Dehypoxanthine futalosine + S-Adenosyl-L-methionine <=> Cyclic dehypoxanthine futalosine + 5'-Deoxyadenosine + L-Methionine (R08588, EC 1.21.98.1). Catalysed by cyclic dehypoxanthinyl futalosine synthase: mqnC (C0216_02430).
6) Cyclic dehypoxanthine futalosine => 1,4-Dihydroxy-6-naphthoate. Cyclic dehypoxanthine futalosine <=> 1,4-Dihydroxy-6-naphthoate + Glycerone (R08589, EC 4.1.99.29). Catalysed by 5,8-dihydroxy-2-naphthoate synthase: C0216_28650.

## Pyrimidine ribonucleotide biosynthesis, UMP => UDP/UTP,CDP/CTP (module M00052, complete in this genome)
1) UMP <=> UDP. ATP + UMP <=> ADP + UDP (R00158, EC 2.7.4.22). Catalysed by uridylate kinase: C0216_06845.
2) UDP <=> UTP. ATP + UDP <=> ADP + UTP (R00156, EC 2.7.4.6). Catalysed by nucleoside-diphosphate kinase: C0216_25530.
3) UTP => CTP. ATP + UTP + Ammonia <=> ADP + Orthophosphate + CTP (R00571, EC 6.3.4.2). Catalysed by CTP synthase: C0216_22160. Alternatively: ATP + UTP + L-Glutamine + H2O <=> ADP + Orthophosphate + CTP + L-Glutamate (R00573, EC 6.3.4.2). Catalysed by CTP synthase: C0216_22160.
4) CTP <=> CDP. ATP + CDP <=> ADP + CTP (R00570, EC 2.7.4.6). Catalysed by nucleoside-diphosphate kinase: C0216_25530.

## Pantothenate biosynthesis, valine/L-aspartate => pantothenate (module M00119, complete in this genome)
1) L-Valine <=> 3-Methyl-2-oxobutanoic acid. L-Valine + 2-Oxoglutarate <=> 3-Methyl-2-oxobutanoic acid + L-Glutamate (R01214, EC 2.6.1.42). Catalysed by branched-chain amino acid aminotransferase: C0216_06400, C0216_21130.
2) 3-Methyl-2-oxobutanoic acid => 2-Dehydropantoate. 5,10-Methylenetetrahydrofolate + 3-Methyl-2-oxobutanoic acid + H2O <=> Tetrahydrofolate + 2-Dehydropantoate (R01226, EC 2.1.2.11). Catalysed by 3-methyl-2-oxobutanoate hydroxymethyltransferase: panB (C0216_24360).
3) 2-Dehydropantoate => (R)-Pantoate. (R)-Pantoate + NADP+ <=> 2-Dehydropantoate + NADPH + H+ (R02472, EC 1.1.1.169). Catalysed by 2-dehydropantoate 2-reductase: C0216_09325.
4) New starting compound: L-Aspartate => beta-Alanine. L-Aspartate <=> beta-Alanine + CO2 (R00489, EC 4.1.1.11). Catalysed by aspartate 1-decarboxylase: C0216_12405, C0216_31425.
5) (R)-Pantoate + beta-Alanine => Pantothenate. ATP + (R)-Pantoate + beta-Alanine <=> AMP + Diphosphate + Pantothenate (R02473, EC 6.3.2.1). Catalysed by pantoate--beta-alanine ligase: C0216_01890.

## Coenzyme A biosynthesis, pantothenate => CoA (module M00120, complete in this genome)
1) Pantothenate => D-4'-Phosphopantothenate. ATP + Pantothenate <=> ADP + D-4'-Phosphopantothenate (R03018, EC 2.7.1.33). Catalysed by type I pantothenate kinase: C0216_03095; type III pantothenate kinase: C0216_01875.
2) D-4'-Phosphopantothenate => (R)-4'-Phosphopantothenoyl-L-cysteine. CTP + D-4'-Phosphopantothenate + L-Cysteine <=> CMP + Diphosphate + (R)-4'-Phosphopantothenoyl-L-cysteine (R04231, EC 6.3.2.5). Catalysed by phosphopantothenoylcysteine decarboxylase / phosphopantothenate---cysteine ligase: coaBC (C0216_20775).
3) (R)-4'-Phosphopantothenoyl-L-cysteine => Pantetheine 4'-phosphate. (R)-4'-Phosphopantothenoyl-L-cysteine <=> Pantetheine 4'-phosphate + CO2 (R03269, EC 4.1.1.36). Catalysed by phosphopantothenoylcysteine decarboxylase / phosphopantothenate---cysteine ligase: coaBC.
4) Pantetheine 4'-phosphate => Dephospho-CoA. ATP + Pantetheine 4'-phosphate <=> Diphosphate + Dephospho-CoA (R03035, EC 2.7.7.3). Catalysed by pantetheine-phosphate adenylyltransferase: C0216_06625.
5) Dephospho-CoA => CoA. ATP + Dephospho-CoA <=> ADP + CoA (R00130, EC 2.7.1.24). Catalysed by dephospho-CoA kinase: C0216_22955.

## Biotin biosynthesis, pimeloyl-ACP/CoA => biotin (module M00123, complete in this genome)
1) Pimeloyl-[acyl-carrier protein] => 8-Amino-7-oxononanoate. Pimeloyl-[acyl-carrier protein] + L-Alanine <=> 8-Amino-7-oxononanoate + Acyl-carrier protein + CO2 (R10124, EC 2.3.1.47). Catalysed by 8-amino-7-oxononanoate synthase: C0216_19685.
2) New starting compound: Pimeloyl-CoA => 8-Amino-7-oxononanoate. Pimeloyl-CoA + L-Alanine <=> 8-Amino-7-oxononanoate + CoA + CO2 (R03210, EC 2.3.1.47). Catalysed by 8-amino-7-oxononanoate synthase: C0216_19685.
3) 8-Amino-7-oxononanoate => 7,8-Diaminononanoate. S-Adenosyl-L-methionine + 8-Amino-7-oxononanoate <=> S-Adenosyl-4-methylthio-2-oxobutanoate + 7,8-Diaminononanoate (R03231, EC 2.6.1.62). Catalysed by adenosylmethionine---8-amino-7-oxononanoate aminotransferase: C0216_19695.
4) 7,8-Diaminononanoate => Dethiobiotin. ATP + 7,8-Diaminononanoate + CO2 <=> ADP + Orthophosphate + Dethiobiotin (R03182, EC 6.3.3.3). Catalysed by dethiobiotin synthetase: C0216_19700.
5) Dethiobiotin => Biotin. Dethiobiotin + Sulfur donor + 2 S-Adenosyl-L-methionine + 2 e- + 2 H+ <=> Biotin + 2 L-Methionine + 2 5'-Deoxyadenosine (R01078, EC 2.8.1.6). Catalysed by biotin synthase: C0216_19690.

## Adenine ribonucleotide biosynthesis, IMP => ADP,ATP (module M00049, complete in this genome)
1) IMP => N6-(1,2-Dicarboxyethyl)-AMP. GTP + IMP + L-Aspartate <=> GDP + Orthophosphate + N6-(1,2-Dicarboxyethyl)-AMP (R01135, EC 6.3.4.4). Catalysed by adenylosuccinate synthase: C0216_01270.
2) N6-(1,2-Dicarboxyethyl)-AMP => AMP. N6-(1,2-Dicarboxyethyl)-AMP <=> Fumarate + AMP (R01083, EC 4.3.2.2). Catalysed by adenylosuccinate lyase: C0216_19720.
3) AMP => ADP. ATP + AMP <=> 2 ADP (R00127, EC 2.7.4.3). Catalysed by adenylate kinase: C0216_03025, C0216_08645.
4) ADP => ATP. ATP + NDP <=> ADP + Nucleoside triphosphate (R00331, EC 2.7.4.6). Catalysed by nucleoside-diphosphate kinase: C0216_25530.

## Lipoic acid biosynthesis, plants and bacteria, octanoyl-ACP => dihydrolipoyl-E2/H (module M00881, complete in this genome)
1) Octanoyl-[acp] => [Lipoyl-carrier protein E2]-N6-octanoyl-L-lysine. Octanoyl-[acp] + Lipoyl-carrier protein E2 <=> [Lipoyl-carrier protein E2]-N6-octanoyl-L-lysine + Acyl-carrier protein (R12427, EC 2.3.1.181). Catalysed by lipoyl(octanoyl) transferase: C0216_24000.
2) [Lipoyl-carrier protein E2]-N6-octanoyl-L-lysine => Enzyme N6-(dihydrolipoyl)lysine. [Lipoyl-carrier protein E2]-N6-octanoyl-L-lysine + [Fe-S] cluster scaffold protein carrying a [4Fe-4S]2+ cluster + 2 S-Adenosyl-L-methionine + 2 Reduced [2Fe-2S] ferredoxin + 8 H+ <=> Enzyme N6-(dihydrolipoyl)lysine + [Fe-S] cluster scaffold protein + 2 Hydrogen sulfide + 4 Fe2+ + 2 L-Methionine + 2 5'-Deoxyadenosine + 2 Oxidized [2Fe-2S] ferredoxin (R12423, EC 2.8.1.8). Catalysed by lipoyl synthase: lipA (C0216_23995).
3) From the substrate of step 1: Octanoyl-[acp] => [Glycine cleavage system H]-N6-octanoyl-L-lysine. Octanoyl-[acp] + Glycine cleavage system H <=> [Glycine cleavage system H]-N6-octanoyl-L-lysine + Acyl-carrier protein (R12428, EC 2.3.1.181). Catalysed by lipoyl(octanoyl) transferase: C0216_24000.
4) [Glycine cleavage system H]-N6-octanoyl-L-lysine => Dihydrolipoylprotein. [Glycine cleavage system H]-N6-octanoyl-L-lysine + [Fe-S] cluster scaffold protein carrying a [4Fe-4S]2+ cluster + 2 S-Adenosyl-L-methionine + 2 Reduced [2Fe-2S] ferredoxin + 8 H+ <=> Dihydrolipoylprotein + [Fe-S] cluster scaffold protein + 2 Hydrogen sulfide + 4 Fe2+ + 2 L-Methionine + 2 5'-Deoxyadenosine + 2 Oxidized [2Fe-2S] ferredoxin (R12424, EC 2.8.1.8). Catalysed by lipoyl synthase: lipA.

## Glutathione biosynthesis, glutamate => glutathione (module M00118, complete in this genome)
1) L-Glutamate => gamma-L-Glutamyl-L-cysteine. ATP + L-Glutamate + L-Cysteine <=> ADP + Orthophosphate + gamma-L-Glutamyl-L-cysteine (R00894, EC 6.3.2.2). Catalysed by glutamate---cysteine ligase: C0216_12625.
2) gamma-L-Glutamyl-L-cysteine => Glutathione. ATP + gamma-L-Glutamyl-L-cysteine + Glycine <=> ADP + Orthophosphate + Glutathione (R00497, EC 6.3.2.3). Catalysed by glutathione synthase: C0216_32090.

## Cobalamin biosynthesis, aerobic, uroporphyrinogen III => precorrin 2 => cobyrinate a,c-diamide (module M00925, partly present)
1) Uroporphyrinogen III => Precorrin 2. Reaction R03194 (cobA, C0216_02155), as in step 6 of module M00846.
2) Precorrin 2 => Precorrin 3A. S-Adenosyl-L-methionine + Precorrin 2 <=> S-Adenosyl-L-homocysteine + Precorrin 3A + H+ (R03948, EC 2.1.1.130). Catalysed by precorrin-2 C20-methyltransferase / precorrin-3B C17-methyltransferase: C0216_09510.
3) Precorrin 3A => Precorrin 3B. Precorrin 3A + Oxygen + NADH + H+ <=> Precorrin 3B + NAD+ + H2O (R05217, EC 1.14.13.83). Catalysed by precorrin-3B synthase: cobG (C0216_09500).
4) Precorrin 3B => Precorrin 4. S-Adenosyl-L-methionine + Precorrin 3B <=> S-Adenosyl-L-homocysteine + Precorrin 4 (R05180, EC 2.1.1.131). Catalysed by precorrin-2 C20-methyltransferase / precorrin-3B C17-methyltransferase: C0216_09510.
5) Precorrin 4 => Precorrin 5. S-Adenosyl-L-methionine + Precorrin 4 <=> S-Adenosyl-L-homocysteine + Precorrin 5 (R05181, EC 2.1.1.133). Catalysed by precorrin-4/cobalt-precorrin-4 C11-methyltransferase: cobM (C0216_09520).
6) Precorrin 5 => Precorrin 6X. Precorrin 6X + Acetate + S-Adenosyl-L-homocysteine <=> Precorrin 5 + S-Adenosyl-L-methionine + H2O (R05219, EC 2.1.1.152). Catalysed by precorrin-6A synthase: C0216_11475.
7) Precorrin 6X => Precorrin 6Y. Precorrin 6Y + NADP+ <=> Precorrin 6X + NADPH + H+ (R05150, EC 1.3.1.54). Catalysed by precorrin-6A/cobalt-precorrin-6A reductase: C0216_09515.
8) Precorrin 6Y => Precorrin 8X. 2 S-Adenosyl-L-methionine + Precorrin 6Y <=> 2 S-Adenosyl-L-homocysteine + Precorrin 8X + CO2 (R05149, EC 2.1.1.132). Catalysed by precorrin-6B C5,15-methyltransferase / cobalt-precorrin-6B C5,C15-methyltransferase: C0216_09525, cbiE (C0216_21200).
9) Precorrin 8X <=> Hydrogenobyrinate (R05177, EC 5.4.99.61). Catalysed by precorrin-8X/cobalt-precorrin-8 methylmutase: C0216_09505.
10) Hydrogenobyrinate => Hydrogenobyrinate a,c diamide. Hydrogenobyrinate + 2 L-Glutamine + 2 ATP + 2 H2O <=> Hydrogenobyrinate a,c diamide + 2 Orthophosphate + 2 L-Glutamate + 2 ADP (R05224, EC 6.3.5.9). Catalysed by cobyrinic acid a,c-diamide synthase: C0216_22540.
11) Hydrogenobyrinate a,c diamide => Cob(II)yrinate a,c diamide. Hydrogenobyrinate a,c diamide + Cobalt ion + ATP + H2O <=> Cob(II)yrinate a,c diamide + Orthophosphate + ADP + H+ (R05227, EC 6.6.1.2). Catalysed by cobaltochelatase CobN: C0216_09495.

## Heme biosynthesis, plants and bacteria, glutamate => heme (module M00121, partly present)
1) L-Glutamate => L-Glutamyl-tRNA(Glu). tRNA(Glu) + L-Glutamate + ATP <=> L-Glutamyl-tRNA(Glu) + Diphosphate + AMP (R05578, EC 6.1.1.17). Catalysed by glutamyl-tRNA synthetase: C0216_06505.
2) L-Glutamyl-tRNA(Glu) => (S)-4-Amino-5-oxopentanoate. Reaction R04109 (C0216_02145), as in step 1 of module M00926.
3) (S)-4-Amino-5-oxopentanoate => 5-Aminolevulinate. Reaction R02272 (hemL), as in step 2 of module M00926.
4) 5-Aminolevulinate => Porphobilinogen. Reaction R00036 (C0216_02160), as in step 3 of module M00926.
5) Porphobilinogen => Hydroxymethylbilane. Reaction R00084 (C0216_02150), as in step 4 of module M00926.
6) Hydroxymethylbilane => Uroporphyrinogen III. Reaction R03165 (C0216_26795, C0216_02155), as in step 5 of module M00926.
7) Uroporphyrinogen III => Coproporphyrinogen III. Reaction R03197 (C0216_08965), as in step 6 of module M00926.
8) Coproporphyrinogen III => Protoporphyrinogen IX. Reaction R03220 or R06895. No gene is listed for this step.
9) Protoporphyrinogen IX => Protoporphyrin. Protoporphyrinogen IX + 3 Oxygen <=> Protoporphyrin + 3 Hydrogen peroxide (R03222, EC 1.3.3.4). Catalysed by protoporphyrinogen/coproporphyrinogen III oxidase: hemG. Alternatively: Protoporphyrinogen IX + 3 Quinone <=> Protoporphyrin + 3 Hydroquinone (R09489, EC 1.3.5.3). Catalysed by menaquinone-dependent protoporphyrinogen oxidase: C0216_12945, C0216_13010.
10) Protoporphyrin => Heme. Protoporphyrin + Fe2+ <=> Heme + 2 H+ (R00310, EC 4.98.1.1). Catalysed by protoporphyrin/coproporphyrin ferrochelatase: C0216_07885.

## Riboflavin biosynthesis, plants and bacteria, GTP => riboflavin/FMN/FAD (module M00125, partly present)
1) GTP => 2,5-Diamino-6-(5-phospho-D-ribosylamino)pyrimidin-4(3H)-one. GTP + 4 H2O <=> Formate + 2,5-Diamino-6-(5-phospho-D-ribosylamino)pyrimidin-4(3H)-one + 2 Orthophosphate (R00425, EC 3.5.4.25). Catalysed by 3,4-dihydroxy 2-butanone 4-phosphate synthase / GTP cyclohydrolase II: C0216_20600.
2) 2,5-Diamino-6-(5-phospho-D-ribosylamino)pyrimidin-4(3H)-one => 5-Amino-6-(5'-phosphoribosylamino)uracil. 2,5-Diamino-6-(5-phospho-D-ribosylamino)pyrimidin-4(3H)-one + H2O <=> 5-Amino-6-(5'-phosphoribosylamino)uracil + Ammonia (R03459, EC 3.5.4.26). Catalysed by diaminohydroxyphosphoribosylaminopyrimidine deaminase / 5-amino-6-(5-phosphoribosylamino)uracil reductase: ribD (C0216_20615).
3) 5-Amino-6-(5'-phosphoribosylamino)uracil => 5-Amino-6-(5'-phospho-D-ribitylamino)uracil. 5-Amino-6-(5'-phospho-D-ribitylamino)uracil + NADP+ <=> 5-Amino-6-(5'-phosphoribosylamino)uracil + NADPH + H+ (R03458, EC 1.1.1.193). Catalysed by diaminohydroxyphosphoribosylaminopyrimidine deaminase / 5-amino-6-(5-phosphoribosylamino)uracil reductase: ribD.
4) 5-Amino-6-(5'-phospho-D-ribitylamino)uracil => 5-Amino-6-(1-D-ribitylamino)uracil. Reaction R07280. No gene is listed for this step.
5) New starting compound: D-Ribulose 5-phosphate => L-3,4-Dihydroxybutan-2-one 4-phosphate. D-Ribulose 5-phosphate <=> L-3,4-Dihydroxybutan-2-one 4-phosphate + Formate (R07281, EC 4.1.99.12). Catalysed by 3,4-dihydroxy 2-butanone 4-phosphate synthase / GTP cyclohydrolase II: C0216_20600.
